One subsystem of Fischerella-sp-NIES-3754 (paromita98/RECONSTRUCTION-OF-GENOME-SCALE-METABOLIC-MODEL), a genome-scale metabolic model of an organism or community that the file does not name: 32 reactions and 1 gene.

1. Acetyl-CoA:acetyl-CoA C-acetyltransferase, EC 2.3.1.16, 2.3.1.9
   2 Acetyl-CoA <-> CoA + Acetoacetyl-CoA  (cytosol)
   Genes: NZ_AP017305_1_1967934_1966762
   KEGG R00238; MetaNetX MNXR95194

2. (S)-3-Hydroxybutanoyl-CoA:NAD+ oxidoreductase, EC 1.1.1.35
   NAD + (S)-3-Hydroxybutyryl-CoA <-> H+ + NADH + Acetoacetyl-CoA  (cytosol)
   KEGG R01975; MetaNetX MNXR100541

3. butanoyl-CoA:acetyl-CoA C-butanoyltransferase, EC 2.3.1.9, 2.3.1.16
   Acetyl-CoA + Butyryl-CoA <-> CoA + 3-Oxohexanoyl-CoA  (cytosol)
   KEGG R01177; MetaNetX MNXR95196

4. (S)-Hydroxyhexanoyl-CoA:NAD+ oxidoreductase, EC 1.1.1.35
   NAD + (S)-Hydroxyhexanoyl-CoA <-> H+ + NADH + 3-Oxohexanoyl-CoA  (cytosol)
   KEGG R04748; MetaNetX MNXR100543

5. (S)-3-Hydroxydodecanoyl-CoA hydro-lyase, EC 4.2.1.74
   (S)-3-Hydroxydodecanoyl-CoA <-> H2O + (2E)-Dodecenoyl-CoA  (cytosol)
   KEGG R04170; MetaNetX MNXR97890

6. (S)-3-Hydroxyhexadecanoyl-CoA:NAD+ oxidoreductase, EC 1.1.1.35
   NAD + (S)-3-Hydroxyhexadecanoyl-CoA <-> H+ + NADH + 3-Oxopalmitoyl-CoA  (cytosol)
   KEGG R04737; MetaNetX MNXR100548

7. (S)-3-Hydroxyhexadecanoyl-CoA hydro-lyase, EC 4.2.1.74
   (S)-3-Hydroxyhexadecanoyl-CoA <-> H2O + (2E)-Hexadecenoyl-CoA  (cytosol)
   KEGG R04738; MetaNetX MNXR97892

8. (S)-3-Hydroxydodecanoyl-CoA:NAD+ oxidoreductase, EC 1.1.1.35
   NAD + (S)-3-Hydroxydodecanoyl-CoA <-> H+ + NADH + 3-Oxododecanoyl-CoA  (cytosol)
   KEGG R04741; MetaNetX MNXR100546

9. (S)-Hydroxydecanoyl-CoA:NAD+ oxidoreductase, EC 1.1.1.35
   NAD + (S)-Hydroxydecanoyl-CoA <-> H+ + NADH + 3-Oxodecanoyl-CoA  (cytosol)
   KEGG R04743; MetaNetX MNXR100545

10. (S)-Hydroxydecanoyl-CoA hydro-lyase, EC 4.2.1.74
   (S)-Hydroxydecanoyl-CoA <-> H2O + (2E)-Decenoyl-CoA  (cytosol)
   KEGG R04744; MetaNetX MNXR97889

11. (S)-Hydroxyoctanoyl-CoA:NAD+ oxidoreductase, EC 1.1.1.35
   NAD + (S)-Hydroxyoctanoyl-CoA <-> H+ + NADH + 3-Oxooctanoyl-CoA  (cytosol)
   KEGG R04745; MetaNetX MNXR100544

12. (S)-Hydroxyoctanoyl-CoA hydro-lyase, EC 4.2.1.74
   (S)-Hydroxyoctanoyl-CoA <-> H2O + (2E)-Octenoyl-CoA  (cytosol)
   KEGG R04746; MetaNetX MNXR97888

13. (S)-Hydroxyhexanoyl-CoA hydro-lyase, EC 4.2.1.74
   (S)-Hydroxyhexanoyl-CoA <-> H2O + (2E)-Hexenoyl-CoA  (cytosol)
   KEGG R04749; MetaNetX MNXR97886

14. 3alpha,7alpha,24-trihydroxy-5beta-cholestanoyl-CoA:NAD+ oxidoreductase, EC 1.1.1.35
   NAD + 3alpha,7alpha,24-Trihydroxy-5beta-cholestanoyl-CoA <-> H+ + NADH + 3alpha,7alpha-Dihydroxy-5beta-24-oxocholestanoyl-CoA  (cytosol)
   KEGG R04810; MetaNetX MNXR109134

15. 3alpha,7alpha,12alpha,24-tetrahydroxy-5beta-cholestanoyl-CoA:NAD+ oxidoreductase, EC 1.1.1.35
   NAD + 3alpha,7alpha,12alpha,24-Tetrahydroxy-5beta-cholestanoyl-CoA <-> H+ + NADH + 3alpha,7alpha,12alpha-Trihydroxy-5beta-24-oxocholestanoyl-CoA  (cytosol)
   KEGG R04812; MetaNetX MNXR109136

16. 3alpha,7alpha,12alpha,24-tetrahydroxy-5beta-cholestanoyl-CoA:NAD+ oxidoreductase, EC 1.1.1.35
   NAD + (24R,25R)-3alpha,7alpha,12alpha,24-Tetrahydroxy-5beta-cholestan-26- oyl-CoA <-> H+ + NADH + 3alpha,7alpha,12alpha-Trihydroxy-5beta-24-oxocholestanoyl-CoA  (cytosol)

17. (3S)-3-Hydroxyacyl-CoA:NAD+ oxidoreductase, EC 1.1.1.35
   NAD + (Hydroxymethylphenyl)succinyl-CoA <-> H+ + NADH + Benzoylsuccinyl-CoA  (cytosol)
   KEGG R05575; MetaNetX MNXR109693

18. (S)-3-hydroxyacyl-CoA:NAD+ oxidoreductase, EC 1.1.1.35
   H+ + NADH + 3-Oxoadipyl-CoA -> NAD + (3S)-3-Hydroxyadipyl-CoA  (cytosol)
   KEGG R06941; MetaNetX MNXR100555

19. pyruvate ferredoxin oxidoreductase, EC 1.2.7.1
   H+ + CO2 + Acetyl-CoA + 2 Reducedferredoxin <-> Pyruvate + CoA + 2 Oxidizedferredoxin  (cytosol)

20. (3S)-3-Hydroxyacyl-CoA:NAD+ oxidoreductase, EC 1.1.1.35
   NAD + (S)-3-Hydroxyacyl-CoA <-> H+ + NADH + 3-Oxoacyl-CoA  (cytosol)
   KEGG R01778; MetaNetX MNXR100551

21. (3S)-3-Hydroxyacyl-CoA hydro-lyase, EC 4.2.1.74
   (S)-3-Hydroxyacyl-CoA <-> H2O + trans-2-Enoyl-CoA  (cytosol)
   KEGG R02685; MetaNetX MNXR107667

22. (S)-3-Hydroxytetradecanoyl-CoA:NAD+ oxidoreductase, EC 1.1.1.35
   H+ + NADH + 3-Oxotetradecanoyl-CoA -> NAD + (S)-3-Hydroxytetradecanoyl-CoA  (cytosol)
   KEGG R04739; MetaNetX MNXR100547

23. (S)-3-Hydroxytetradecanoyl-CoA hydro-lyase, EC 4.2.1.74
   (S)-3-Hydroxytetradecanoyl-CoA <-> H2O + (2E)-Tetradecenoyl-CoA  (cytosol)
   KEGG R04740; MetaNetX MNXR97891

24. rxn07679, EC 4.2.1.74
   3-Hydroxy-OPC8-CoA <-> H2O + trans-2-Enoyl-OPC8-CoA  (cytosol)
   KEGG R07889; MetaNetX MNXR111472

25. rxn07680, EC 1.1.1.35
   NAD + 3-Hydroxy-OPC8-CoA <-> H+ + NADH + 3-Oxo-OPC8-CoA  (cytosol)
   KEGG R07890; MetaNetX MNXR111473

26. rxn07683, EC 4.2.1.74
   3-Hydroxy-OPC6-CoA <-> H2O + trans-2-Enoyl-OPC6-CoA  (cytosol)
   KEGG R07893; MetaNetX MNXR111476

27. rxn07684, EC 1.1.1.35
   NAD + 3-Hydroxy-OPC6-CoA <-> H+ + NADH + 3-Oxo-OPC6-CoA  (cytosol)
   KEGG R07894; MetaNetX MNXR111477

28. rxn07687, EC 4.2.1.74
   3-Hydroxy-OPC4-CoA <-> H2O + trans-2-Enoyl-OPC4-CoA  (cytosol)
   KEGG R07897; MetaNetX MNXR111480

29. rxn07688, EC 1.1.1.35
   NAD + 3-Hydroxy-OPC4-CoA <-> H+ + NADH + 3-Oxo-OPC4-CoA  (cytosol)
   KEGG R07898; MetaNetX MNXR111481

30. 3-hydroxy-5-methylhex-4-enoyl-CoA:NAD+ oxidoreductase, EC 1.1.1.35
   NAD + 3-Hydroxy-5-methylhex-4-enoyl-CoA <-> H+ + NADH + 5-Methyl-3-oxo-4-hexenoyl-CoA  (cytosol)
   KEGG R08094; MetaNetX MNXR111673

31. 3-hydroxyacyl-CoA dehydrogenase (3-oxooctadecanoyl-CoA), EC 1.1.1.35
   NAD + (S)-3-Hydroxyoctadecanoyl-CoA -> H+ + NADH + 3-Oxostearoyl-CoA  (cytosol)

32. 3-Hydroxy-2-methylpropanoate:NAD+ oxidoreductase, EC 1.1.1.35
   NAD + (2R)-3-hydroxy-2-methylpropanoate <-> H+ + NADH + (2S)-2-methyl-3-oxopropanoate  (cytosol)

Subsystem: pyruvate fermentation to hexanol (engineered)